Propanoate metabolism in Streptococcus equi subsp. zooepidemicus
Subsystem of Path2Models BMID000000141620, a genome-scale metabolic model of Streptococcus equi subsp. zooepidemicus. It holds 7 reactions and 13 genes.
The model assigns no subsystems; reactions are grouped by the KEGG pathway of their KEGG reaction, so a group may be only a fragment of its pathway. Arrows are two-way because the pipeline did not curate directions.

- H(+) + malonyl-CoA(5-) + ADP + phosphate ⇌ acetyl-CoA(4-) + ATP + bicarbonate in the intracellular. Acetyl-CoA:carbon-dioxide ligase (ADP-forming) (EC 6.4.1.2), encoded by SZO_15640 or SZO_15650 or SZO_15660 or SZO_15680. KEGG R00742.
- CoA + acetoacetyl-CoA(4-) ⇌ 2 acetyl-CoA(4-) in the intracellular. Acetyl-CoA:acetyl-CoA C-acetyltransferase (EC 2.3.1.16, 2.3.1.9), encoded by SZO_05190 or SZO_05710. KEGG R00238.
- acetoacetate + acetyl-CoA(4-) ⇌ acetoacetyl-CoA(4-) + acetate in the intracellular. Acetoacetyl-CoA:acetate CoA-transferase (EC 2.8.3.8), encoded by SZO_05200 or SZO_05210. KEGG R01359.
- ATP + propionate ⇌ propanoyl phosphate + ADP in the intracellular. ATP:propanoate phosphotransferase (EC 2.7.2.1, 2.7.2.15), encoded by SZO_01070. KEGG R01353.
- CoA + propanoyl phosphate ⇌ propionyl-CoA(4-) + phosphate in the intracellular. propanoyl-CoA:phosphate propanoyltransferase (EC 2.3.1.8, 2.3.1.n10), encoded by SZO_09240. KEGG R00921.
- formate + propionyl-CoA(4-) ⇌ CoA + 2-oxobutanoate in the intracellular. propanoyl-CoA:formate C-propanoyltransferase (EC 2.3.1.54), encoded by SZO_16510 or SZO_18170. KEGG R06987.
- H(+) + NADH(2-) + 2-oxobutanoate ⇌ 2-hydroxybutyrate + NAD(+) in the intracellular. 2-Hydroxybutyrate:NAD+ oxidoreductase (EC 1.1.1.27), encoded by SZO_09420. KEGG R01000.